One subsystem of KBase model GCF_000092925.1, a genome-scale metabolic model of Ancylobacter novellus DSM 506: 35 reactions and 26 genes.
The model file names no subsystems; reactions are grouped by the subsystem or pathway that their identifiers have in BiGG, VMH, KEGG or MetaCyc, so a group may be only a fragment of its pathway.

1. Uroporphyrinogen I carboxy-lyase, EC 4.1.1.37
   4 H+ + UroporphyrinogenI ⇌ 4 CO2 + CoproporphyrinogenI  (cytosol)
   Genes: SNOV_RS18955
   KEGG R04972

2. S-Adenosyl-L-methionine:precorrin-4 C20-methyltransferase, EC 2.1.1.130
   S-Adenosyl-L-methionine + Precorrin 2 ⇌ S-Adenosyl-homocysteine + H+ + Precorrin 3A  (cytosol)
   Genes: SNOV_RS12825
   KEGG R03948

3. Precorrin 5 <=> Precorrin 6X, EC 2.1.1.152
   H2O + S-Adenosyl-L-methionine + Precorrin 5 ⇌ S-Adenosyl-homocysteine + Acetate + 2 H+ + Precorrin 6A  (cytosol)
   Genes: SNOV_RS19235
   KEGG R05219

4. cobalt-precorrin-4 methyltransferase, EC 2.1.1.133
   S-Adenosyl-L-methionine + Cobalt-precorrin 4 ⇌ S-Adenosyl-homocysteine + H+ + Cobalt-precorrin 5  (cytosol)
   Genes: SNOV_RS12800
   KEGG R05810

5. S-adenosyl-L-methionine:precorrin-4 C11 methyltransferase, EC 2.1.1.133
   S-Adenosyl-L-methionine + Precorrin 4 ⇌ S-Adenosyl-homocysteine + H+ + Precorrin 5  (cytosol)
   Genes: SNOV_RS12800
   KEGG R05181

6. S-Adenosyl-L-methionine:precorrin-3B C17-methyltransferase, EC 2.1.1.131
   S-Adenosyl-L-methionine + Precorrin 3B ⇌ S-Adenosyl-homocysteine + 2 H+ + Precorrin 4  (cytosol)
   Genes: SNOV_RS12820
   KEGG R05180

7. precorrin-3B C17-methyltransferase, EC 2.1.1.131
   S-Adenosyl-L-methionine + Cobalt-precorrin 3 ⇌ S-Adenosyl-homocysteine + Cobalt-precorrin 4  (cytosol)
   Genes: SNOV_RS12820
   KEGG R05809

8. 5-aminolevulinate hydro-lyase (adding 5-aminolevulinate and cyclizing; porphobilinogen-forming), EC 4.2.1.24
   2 5-Aminolevulinate → 2 H2O + H+ + Porphobilinogen  (cytosol)
   Genes: SNOV_RS08230
   KEGG R00036

9. porphobilinogen:(4-[2-carboxyethyl]-3-[carboxymethyl]pyrrol-2-yl)methyltransferase (hydrolysing), EC 2.5.1.61, 4.3.1.8
   H2O + 4 Porphobilinogen → 4 NH3 + Hydroxymethylbilane  (cytosol)
   Genes: SNOV_RS13960
   KEGG R00084

10. Hydroxymethylbilane hydro-lyase(cyclizing), EC 4.2.1.75
   Hydroxymethylbilane ⇌ H2O + UroporphyrinogenIII  (cytosol)
   Genes: SNOV_RS13955
   KEGG R03165

11. Uroporphyrinogen-III carboxy-lyase, EC 4.1.1.37
   4 H+ + UroporphyrinogenIII ⇌ 4 CO2 + CoproporphyrinogenIII  (cytosol)
   Genes: SNOV_RS18955
   KEGG R03197

12. coproporphyrinogen-III:S-adenosyl-L-methionine oxidoreductase(decarboxylating), EC 1.3.98.3, 1.3.99.22
   2 S-Adenosyl-L-methionine + CoproporphyrinogenIII ⇌ 2 CO2 + 2 L-Methionine + ProtoporphyrinogenIX + 2 5'-Deoxyadenosine  (cytosol)
   Genes: SNOV_RS05765 and SNOV_RS00470
   KEGG R06895

13. Coproporphyrinogen:oxygen oxidoreductase(decarboxylating), EC 1.3.3.3
   O2 + 2 H+ + CoproporphyrinogenIII ⇌ 2 H2O + 2 CO2 + ProtoporphyrinogenIX  (cytosol)
   Genes: SNOV_RS12385
   KEGG R03220

14. Protoporphyrinogen-IX:oxygen oxidoreductase, EC 1.3.3.4
   3 O2 + 2 ProtoporphyrinogenIX → 6 H2O + 2 Protoporphyrin  (cytosol)
   KEGG R03222

15. protoheme ferro-lyase (protoporphyrin-forming), EC 4.99.1.1
   Protoporphyrin + Fe2+ ⇌ Heme + 2 H+  (cytosol)
   Genes: SNOV_RS19265
   KEGG R00310

16. protoheme IX farnesyltransferase, EC 2.5.1.-
   H2O + Heme + Farnesyldiphosphate ⇌ PPi + H+ + hemeO  (cytosol)
   Genes: SNOV_RS02960
   KEGG R07411

17. precorrin-8X methylmutase, EC 5.4.1.2, 5.4.99.60
   2 H+ + Cobalt-precorrin 8 ⇌ Cobyrinate  (cytosol)
   Genes: SNOV_RS12830
   KEGG R05814

18. hydrogenobyrinic-acid-a,c-diamide:cobalt cobalt-ligase (ADP-forming), EC 6.6.1.2
   H2O + ATP + Co2+ + Hydrogenobyrinate diamide ⇌ ADP + Phosphate + 2 H+ + Cob(II)yrinate diamide  (cytosol)
   Genes: SNOV_RS13935 or SNOV_RS13940
   KEGG R05227

19. cob(II)yrinic acid-a,c-diamide:FMN oxidoreductase, EC 1.16.8.1
   FMNH2 + 2 Cob(II)yrinate diamide ⇌ FMN + 3 H+ + 2 Cob(I)yrinate diamide  (cytosol)
   Genes: SNOV_RS04385
   KEGG R05218

20. ATP:cob(I)yrinic acid-a,c-diamide Cobeta-adenosyltransferase, EC 2.5.1.17
   ATP + H+ + Cob(I)yrinate diamide ⇌ Triphosphate + Adenosyl cobyrinate diamide  (cytosol)
   Genes: SNOV_RS12870
   KEGG R05220

21. ATP:cobinamide Cobeta-adenosyltransferase, EC 2.5.1.17
   ATP + H+ + Cobinamide ⇌ Triphosphate + Adenosyl cobinamide  (cytosol)
   Genes: SNOV_RS12870
   KEGG R07268

22. Adenosyl cobinamide kinase, EC 2.7.1.156
   ATP + Adenosyl cobinamide ⇌ ADP + H+ + Adenosyl cobinamide phosphate  (cytosol)
   Genes: SNOV_RS12865
   KEGG R05221

23. adenosylcobyric acid:(R)-1-aminopropan-2-yl phosphate ligase, EC 6.3.1.10
   ATP + (R)-1-Aminopropan-2-yl phosphate + Adenosylcobyric acid ⇌ ADP + Phosphate + H+ + Adenosyl cobinamide phosphate  (cytosol)
   Genes: SNOV_RS12885
   KEGG R06529

24. Adenosyl cobinamide phosphate guanyltransferase, EC 2.7.7.62
   GTP + Adenosyl cobinamide phosphate ⇌ PPi + H+ + Adenosylcobinamide-GDP  (cytosol)
   Genes: SNOV_RS12865
   KEGG R05222

25. Adenosylcobalamin 5'-phosphate synthase, EC 2.7.8.26
   alpha-Ribazole + Adenosylcobinamide-GDP ⇌ H+ + GMP + Calomide  (cytosol)
   Genes: SNOV_RS04380
   KEGG R05223

26. rxn04413, EC 2.7.1.156
   GTP + Adenosyl cobinamide ⇌ GDP + H+ + Adenosyl cobinamide phosphate  (cytosol)
   Genes: SNOV_RS12865
   KEGG R06558

27. adenosylcobyric acid:(R)-1-aminopropan-2-ol ligase (ADP-forming), EC 6.3.1.10
   ATP + 1-Aminopropan-2-ol + Adenosylcobyric acid ⇌ ADP + Phosphate + H+ + Adenosyl cobinamide  (cytosol)
   Genes: SNOV_RS12885
   KEGG R07302

28. adenosylcobyric acid synthase (glutamine-hydrolysing), EC 6.3.5.10
   4 H2O + 4 ATP + 4 L-Glutamine + Adenosyl cobyrinate diamide ⇌ 4 ADP + 4 Phosphate + 4 L-Glutamate + 4 H+ + Adenosylcobyric acid  (cytosol)
   Genes: SNOV_RS12880
   KEGG R05225

29. L-Glutamate:tRNA(Glu) ligase (AMP-forming), EC 6.1.1.17, 6.1.1.24
   ATP + L-Glutamate + tRNA-Glu → PPi + AMP + H+ + L-Glutamyl-tRNA-Glu  (cytosol)
   Genes: SNOV_RS09130
   KEGG R05578

30. Nicotinate-nucleotide:dimethylbenzimidazole phospho-D-ribosyltransferase, EC 2.4.2.21
   Nicotinate ribonucleotide + Dimethylbenzimidazole ⇌ H+ + Niacin + alpha-Ribazole 5'-phosphate  (cytosol)
   Genes: SNOV_RS04390
   KEGG R04148

31. alpha-ribazole 5-phosphate phosphatase, EC 3.1.3.73
   H2O + alpha-Ribazole 5'-phosphate → Phosphate + alpha-Ribazole  (cytosol)
   KEGG R04594

32. S-Adenosyl-L-methionine:uroporphyrin-III C-methyltransferase, EC 4.99.1.4
   2 H+ + Siroheme ⇌ Sirohydrochlorin + Fe2+  (cytosol)
   Genes: SNOV_RS22165
   KEGG R02864

33. Fe(II):oxygen oxidoreductase, EC 1.16.3.1
   O2 + 4 H+ + 4 Fe2+ ⇌ 2 H2O + 4 fe3  (cytosol)
   Genes: SNOV_RS11230
   KEGG R00078

34. Precorrin 8X 11,12-methylmutase, EC 5.4.1.2, 5.4.99.61
   3 H+ + Precorrin 8 ⇌ Hydrogenobyrinate  (cytosol)
   Genes: SNOV_RS12830
   KEGG R05177

35. S-Adenosyl-L-methionine:uroporphyrin-III C-methyltransferase, EC 1.3.1.76
   NAD + Precorrin 2 → NADH + 2 H+ + Sirohydrochlorin  (cytosol)
   KEGG R03947

Subsystem: Porphyrin and chlorophyll metabolism